A KEGG organism pathway
Organism: Microbacterium sp. SGAir0570 (Prokaryotes > Bacteria > Actinomycetota > Microbacterium)
The steps and any description are KEGG's general ones. This genome's genes are matched to them by orthology.

## Reaction sequence 1
Step 1: D-Galactose <=> alpha-D-Galactose (R10619, EC 5.1.3.3). Catalysed by aldose 1-epimerase: C1N74_03415.
Step 2: alpha-D-Galactose => alpha-D-Galactose 1-phosphate. ATP + alpha-D-Galactose <=> ADP + alpha-D-Galactose 1-phosphate (R01092, EC 2.7.1.6). Catalysed by galactokinase: galK (C1N74_02760).
Step 3: alpha-D-Galactose 1-phosphate + UDP-glucose <=> UDP-alpha-D-galactose + D-Glucose 1-phosphate. UDP-glucose + alpha-D-Galactose 1-phosphate <=> D-Glucose 1-phosphate + UDP-alpha-D-galactose (R00955, EC 2.7.7.12). Catalysed by UDPglucose--hexose-1-phosphate uridylyltransferase: galT (C1N74_02765).
Step 4: UDP-alpha-D-galactose <=> UDP-glucose. UDP-glucose <=> UDP-alpha-D-galactose (R00291, EC 5.1.3.2). Catalysed by UDP-glucose 4-epimerase: galE (C1N74_02775).

## Further reactions
- UDP-alpha-D-galactose <=> UDP-alpha-D-galactofuranose (R00505, EC 5.4.99.9). Catalysed by UDP-galactopyranose mutase: glf (C1N74_12125).
- D-Tagatose 6-phosphate <=> D-Tagatose 1,6-bisphosphate. D-Tagatose 6-phosphate + ATP <=> D-Tagatose 1,6-bisphosphate + ADP (R03236, EC 2.7.1.11). Catalysed by ATP-dependent phosphofructokinase / diphosphate-dependent phosphofructokinase: C1N74_11125.
- D-Galactose <=> D-Tagatose (R13545, EC 5.3.1.4). Catalysed by L-arabinose isomerase: C1N74_03410.
- Lactose => alpha-D-Glucose + D-Galactose. Lactose + H2O <=> alpha-D-Glucose + D-Galactose (R01678, EC 3.2.1.23). Catalysed by beta-galactosidase: C1N74_02660.
- alpha-D-Glucose <=> alpha-D-Glucose 6-phosphate. ATP + alpha-D-Glucose <=> ADP + alpha-D-Glucose 6-phosphate (R01786, EC 2.7.1.2). Catalysed by glucokinase: C1N74_05740, C1N74_12620.
- Galactan => D-Galactose. Galactan + H2O <=> D-Galactose + Galactan (R01105, EC 3.2.1.23). Catalysed by beta-galactosidase: C1N74_02660; beta-galactosidase: C1N74_02780, C1N74_03135, C1N74_09565.
- alpha-D-Galactosyl-(1->3)-1D-myo-inositol <=> D-Galactose + myo-Inositol. alpha-D-Galactosyl-(1->3)-1D-myo-inositol + H2O <=> myo-Inositol + D-Galactose (R01194, EC 3.2.1.22). Catalysed by alpha-galactosidase: C1N74_11205.
- Raffinose => Sucrose. Raffinose + H2O <=> D-Galactose + Sucrose (R01103, EC 3.2.1.22). Catalysed by alpha-galactosidase: C1N74_11205.
- Sucrose => D-Glucose + D-Fructose. Sucrose + H2O <=> D-Fructose + D-Glucose (R00801, EC 3.2.1.20). Catalysed by alpha-glucosidase: C1N74_00775.
- Melibiose => D-Galactose + D-Glucose. Melibiose + H2O <=> D-Galactose + D-Glucose (R01101, EC 3.2.1.22). Catalysed by alpha-galactosidase: C1N74_11205.
- Stachyose => D-Galactose + Raffinose. Stachyose + H2O <=> Raffinose + D-Galactose (R03634, EC 3.2.1.22). Catalysed by alpha-galactosidase: C1N74_11205.
- D-Gal alpha 1->6D-Gal alpha 1->6D-Glucose => Melibiose + D-Galactose. D-Gal alpha 1->6D-Gal alpha 1->6D-Glucose + H2O <=> D-Galactose + Melibiose (R05549, EC 3.2.1.22). Catalysed by alpha-galactosidase: C1N74_11205.
- D-Glucose 1-phosphate <=> UDP-glucose. UTP + D-Glucose 1-phosphate <=> Diphosphate + UDP-glucose (R00289, EC 2.7.7.9). Catalysed by UTP--glucose-1-phosphate uridylyltransferase: galU (C1N74_09960).
- D-Glucose 1-phosphate <=> alpha-D-Glucose 6-phosphate (R00959, EC 5.4.2.2). Catalysed by phosphoglucomutase: C1N74_03055.
- 3-beta-D-Galactosyl-sn-glycerol <=> Glycerol + D-Galactose. 3-beta-D-Galactosyl-sn-glycerol + H2O <=> D-Galactose + Glycerol (R01104, EC 3.2.1.22). Catalysed by alpha-galactosidase: C1N74_11205.
- Epimelibiose <=> D-Mannose + D-Galactose. Epimelibiose + H2O <=> D-Mannose + D-Galactose (R01329, EC 3.2.1.22). Catalysed by alpha-galactosidase: C1N74_11205.
- Melibiitol <=> D-Sorbitol + D-Galactose. Melibiitol + H2O <=> D-Sorbitol + D-Galactose (R02926, EC 3.2.1.22). Catalysed by alpha-galactosidase: C1N74_11205.

The pathway described above: Galactose metabolism - Microbacterium sp. SGAir0570
KEGG pathway mics00052
Class: Metabolism > Carbohydrate metabolism

## Modules complete in this genome
- Galactose degradation, Leloir pathway, galactose => alpha-D-glucose-1P (M00632)
- UDP-Gal biosynthesis, Gal => UDP-Gal (M00554)
- UDP-Galf biosynthesis, UDP-Glc => UDP-Galf (M01004)
